One subsystem of blankName (saracardoso/Metabolic_Models), a genome-scale metabolic model of Homo sapiens: 37 reactions and 37 genes.

reaction | equation | compartment | EC | gene rule | PMID
MAR03822 | 1-pyrroline-5-carboxylate + 2 H2O + NAD+ -> glutamate + H+ + NADH | mitochondria | 1.5.1.12 | ALDH4A1 | -
MAR03804 | AKG + 2 H+ + NADPH + NH3 <-> glutamate + H2O + NADP+ | mitochondria | 1.4.1.3 | GLUD1 or GLUD2 | 11254391, 3377777
MAR03827 | AKG + aspartate <-> glutamate + OAA | mitochondria | 2.6.1.1 | GOT2 | 3207426, 7499788, 7719646
MAR04109 | AKG + alanine <-> glutamate + pyruvate | mitochondria | 2.6.1.2 | GPT2 | 15663181, 2088925, 454616
MAR04693 | 4-aminobutyrate + AKG <-> glutamate + succinate semialdehyde | mitochondria | 2.6.1.19 | ABAT | -
MAR04287 | H2O + NADP+ + succinate semialdehyde -> 2 H+ + NADPH + succinate | mitochondria | 1.2.1.16 | LDHA | 4066712, 7814412
MAR04285 | H2O + NAD+ + succinate semialdehyde -> 2 H+ + NADH + succinate | mitochondria | 1.2.1.24, 1.2.1.16 | ALDH5A1 or KIAA0319 | 3190233, 656447, 7616245, 7814412 Closed in the default model.
Formation of 4-Hydroxy-Butyrate | H+ + NADH + succinate semialdehyde -> NAD+ + 4-Hydroxy-Butyrate | mitochondria | 2.3.1.9 | - | 9553943, 3126356
MAR04197 | glutamine + pyruvate -> 2-oxoglutaramate + alanine | mitochondria | 2.6.1.15, 2.6.1.63 | AADAT or KYAT3 | 12850267, 1296212, 3003500, 4762917, 4797019, 4822504, 5059882
MAR04115 | 2-oxoglutaramate + H2O -> AKG + H+ + NH3 | mitochondria | 3.5.1.3 | NIT2 | 3003502, 319948, 4436326, 5114531, 894284
MAR03802 | AKG + 2 H+ + NADH + NH3 -> glutamate + H2O + NAD+ | mitochondria | 1.4.1.3 | GLUD1 or GLUD2 | 11254391, 3377777 Closed in the default model.
MAR03865 | 3-sulfinoalanine + AKG + H+ -> 3-sulfinylpyruvic acid + glutamate | mitochondria | 2.6.1.1, 2.6.1.7 | GOT2 | -
MAR06780 | AKG + tyrosine -> 4-hydroxyphenylpyruvate + glutamate | mitochondria | 2.6.1.5, 2.6.1.57, 2.6.1.1 | GOT2 or TAT | -
MAR03862 | asparagine + H2O -> aspartate + H+ + NH3 | mitochondria | 3.4.19.5 | ASRGL1 or ASPG | - Closed in the default model.
MAR08626 | acetyl-CoA + aspartate -> CoA + H+ + N-acetyl-L-aspartate | mitochondria | - | ASPNAT | - Closed in the default model.
MAR03870 | GSSG + H+ + NADPH -> 2 GSH + NADP+ | mitochondria | 1.8.1.7 | GSR | 10708558, 10781871, 1154381, 12821209, 237922, 3003504, 31912, 4380255, 6170346, 8981046, 9621574
MAR03873 | 2 ATP + CO2 + H2O + NH3 -> 2 ADP + carbamoyl-phosphate + 2 H+ + Pi | mitochondria | 6.3.4.16 | CPS1 | 15897806, 175068, 2893372, 3886433, 4347313, 7248316 Closed in the default model.
MAR08654 | 2 ATP + HCO3- + NH3 -> 2 ADP + carbamoyl-phosphate + H+ + Pi | mitochondria | 6.3.4.16 | CPS1 | - Closed in the default model.
MAR03892 | glutamine + H2O -> glutamate + H+ + NH3 | mitochondria | 3.5.1.2, 3.5.1.38 | GLS | 11015561, 11130979, 17267261, 6704422
MAR04118 | GSSG + H+ + NADPH -> 2 GSH + NADP+ | cytosol | 1.8.1.7 | GSR | 10708558, 10781871, 1154381, 12821209, 237922, 3003504, 31912, 4380255, 6170346, 8981046, 9621574
MAR06969 | H2O + N-acetyl-L-asparagine -> acetate + asparagine | cytosol | 3.5.1.15 | ASPA or ACY3 | 10837925, 8252036 Closed in the default model.
MAR04172 | asparagine + H2O -> aspartate + H+ + NH3 | cytosol | 3.5.1.1, 3.5.1.38 | ASRGL1 or ASPG | 4311065, 4894450 Closed in the default model.
MAR03811 | aspartate + ATP + citrulline -> AMP + argininosuccinate + H+ + PPi | cytosol | 6.3.4.5 | ASS1 | 12055339, 518841, 6194510, 650761, 652976, 7776957 Closed in the default model.
MAR03813 | arginine + fumarate <-> argininosuccinate | cytosol | 4.3.2.1 | ASL or CRCP | 11092456, 12055339
MAR03829 | AKG + aspartate <-> glutamate + OAA | cytosol | 2.6.1.1 | GOT1 or GOT1L1 | 3207426, 7499788, 7719646
MAR03890 | ATP + glutamate + NH3 -> ADP + glutamine + Pi | cytosol | 6.3.1.2 | GLUL or LGSN | 11080211, 1356223, 14583610, 16213501, 7595668, 8838581, 9053810 Closed in the default model.
MAR09802 | glutamine + H2O -> glutamate + H+ + NH3 | cytosol | 3.5.1.2, 3.5.1.38 | GLS2 | 11015561, 11130979, 17267261, 6704422 Closed in the default model.
MAR04690 | glutamate + H+ -> 4-aminobutyrate + CO2 | cytosol | 4.1.1.15 | GAD1 or GAD2 | - Closed in the default model.
MAR06970 | (S)-2-aminobutanoate + AKG <-> 2-oxobutyrate + glutamate | cytosol | 2.6.1.2 | GPT | 6820415
MAR03903 | aspartate + ATP + glutamine + H2O -> AMP + asparagine + glutamate + H+ + PPi | cytosol | 6.3.5.4 | ASNS | 4216348
MAR04196 | glutamine + pyruvate -> 2-oxoglutaramate + alanine | cytosol | 2.6.1.15, 2.6.1.63 | KYAT1 | 12850267, 1296212, 3003500, 4762917, 4797019, 4822504, 5059882
MAR04114 | 2-oxoglutaramate + H2O -> AKG + H+ + NH3 | cytosol | 3.5.1.3 | NIT2 | 3003502, 319948, 4436326, 5114531, 894284
MAR03899 | AKG + alanine -> glutamate + pyruvate | cytosol | 2.6.1.2 | GPT | 15663181, 2088925, 454616 Closed in the default model.
MAR07642 | D-alanine <-> alanine | cytosol | - | PLPBP | -
MAR03831 | aspartate -> fumarate + H+ + NH3 | cytosol | 4.3.1.1 | FH | -
MAR07641 | D-aspartate + H2O + O2 -> H+ + H2O2 + NH3 + OAA | peroxisome | 1.4.3.1 | DDO | -
MAR08628 | H2O + N-acetyl-L-aspartate -> acetate + aspartate | cytosol | 3.5.1.15 | ASPA or ACY3 | - Closed in the default model.

Genes: GLUD1, GLUD2, ASS1, ASL, CRCP, ALDH4A1, GOT2, GOT1, GOT1L1, FH, ASRGL1, ASPG, GSR, CPS1, GLUL, LGSN, GLS, GLS2, GPT, ASNS, GPT2, NIT2, KYAT1, AADAT, KYAT3, LDHA, GAD1, GAD2, ABAT, TAT, ASPA, ACY3, DDO, PLPBP, ASPNAT, ALDH5A1, KIAA0319

Subsystem: Alanine, aspartate and glutamate metabolism